Lactobacillus casei UCD174 (Tjmoutinho/Lactobacillus): Taurine and hypotaurine metabolism
Organism: Lacticaseibacillus casei UCD174
3 reactions and 4 genes.
The model file names no subsystems; reactions are grouped by the subsystem or pathway that their identifiers have in BiGG, VMH, KEGG or MetaCyc, so a group may be only a fragment of its pathway.

reaction | equation | compartment | EC | gene rule | PMID
ATP:acetate phosphotransferase | ATP + Acetate <=> ADP + Acetylphosphate | cytosol | 2.7.2.1, 2.7.2.15 | 1051659_._3_._peg_._2432 or 1051659_._3_._peg_._268 | -
acetyl-CoA:phosphate acetyltransferase | Phosphate + Acetyl-CoA <=> CoA + Acetylphosphate | cytosol | 2.3.1.8 | 1051659_._3_._peg_._1041 | -
L-arginine:taurine amidinotransferase | L-Arginine + Taurine <=> Ornithine + Taurocyamine | cytosol | 2.1.4.1 | 1051659_._3_._peg_._1830 | -